Pyruvate metabolism - Myxococcus sp. SDU36
KEGG pathway myk00620
Organism: Myxococcus sp. SDU36 (Prokaryotes > Bacteria > Myxococcota > Myxococcus)
Genes are placed on KEGG's reference pathway by orthology. The organism may not use every step.
Only part of this genome's gene assignments is listed here.
Class: Metabolism > Carbohydrate metabolism

[Reactions]
Enzyme N6-(dihydrolipoyl)lysine <=> Enzyme N6-(lipoyl)lysine. Enzyme N6-(dihydrolipoyl)lysine + NAD+ <=> Enzyme N6-(lipoyl)lysine + NADH + H+ (R07618, EC 1.8.1.4). Catalysed by dihydrolipoyl dehydrogenase: lpdA (KGD87_10225).
Phosphoenolpyruvate => Oxaloacetate. Orthophosphate + Oxaloacetate <=> H2O + Phosphoenolpyruvate + CO2 (R00345, EC 4.1.1.31). Catalysed by phosphoenolpyruvate carboxylase: KGD87_12215.
Phosphoenolpyruvate => Pyruvate. ATP + Pyruvate <=> ADP + Phosphoenolpyruvate (R00200, EC 2.7.1.40). Catalysed by pyruvate kinase: pyk (KGD87_06720), pyk (KGD87_20505).
Acetate <=> Acetyl adenylate. ATP + Acetate <=> Diphosphate + Acetyl adenylate (R00316, EC 6.2.1.1). Catalysed by acetyl-CoA synthetase: acs (KGD87_01945), acs (KGD87_18475).
Acetyl adenylate <=> Acetyl-CoA. Acetyl adenylate + CoA <=> AMP + Acetyl-CoA (R00236, EC 6.2.1.1). Catalysed by acetyl-CoA synthetase: acs.
Acetyl-CoA => (S)-Malate. (S)-Malate + CoA <=> Acetyl-CoA + H2O + Glyoxylate (R00472, EC 2.3.3.9). Catalysed by malate synthase: aceB (KGD87_21105).
Acetyl-CoA => Malonyl-CoA. ATP + Acetyl-CoA + HCO3- <=> ADP + Orthophosphate + Malonyl-CoA (R00742, EC 6.4.1.2). Catalysed by acetyl-CoA carboxylase, biotin carboxylase subunit: accC (KGD87_18005); acetyl-CoA carboxylase carboxyl transferase subunit beta: accD (KGD87_02640).
Phosphoenolpyruvate => Pyruvate. Nucleoside triphosphate + Pyruvate <=> NDP + Phosphoenolpyruvate (R02320, EC 2.7.1.40). Catalysed by pyruvate kinase: pyk.
(S)-Malate <=> Fumarate. (S)-Malate <=> Fumarate + H2O (R01082, EC 4.2.1.2). Catalysed by fumarate hydratase, class II: fumC (KGD87_21095).
(R)-S-Lactoylglutathione <=> Methylglyoxal. (R)-S-Lactoylglutathione <=> Glutathione + Methylglyoxal (R02530, EC 4.4.1.5). Catalysed by lactoylglutathione lyase: gloA (KGD87_29050).
